One subsystem of Mergem of draft translated to metanetx (mergem v1.1.0) (natJimenez/eukaryo_methods), a genome-scale metabolic model of an organism or community that the file does not name: 9 reactions and 827 genes (part 1 of 3).
The model file names no subsystems; reactions are grouped by the subsystem or pathway that their identifiers have in BiGG, VMH, KEGG or MetaCyc, so a group may be only a fragment of its pathway.

1. ribonucleoside triphosphate phosphatase
   H2O + CTP => H+ + phosphate + CDP  (cytosol)
   Genes: gp_EGW__ZERO____FOUR____SEVEN____FOUR____SIX______FOUR____SIX______ONE__ or gp_EGW__ONE____THREE____SEVEN____SEVEN____THREE______FOUR____SIX______ONE__ or gp_EGV__NINE____THREE____TWO____FOUR____ZERO______FOUR____SIX______ONE__ or gp_EGV__NINE____SEVEN____THREE____NINE____FOUR______FOUR____SIX______ONE__ or gp_EGV__NINE____FIVE____ONE____SEVEN____SEVEN______FOUR____SIX______ONE__ or gp_EGW__ZERO____EIGHT____SIX____NINE____FIVE______FOUR____SIX______ONE__ or gp_EGW__ZERO____SEVEN____ZERO____FIVE____FOUR______FOUR____SIX______ONE__ or gp_EGV__NINE____ONE____SEVEN____EIGHT____THREE______FOUR____SIX______ONE__ or gp_EGW__ONE____FIVE____ONE____TWO____EIGHT______FOUR____SIX______ONE__ or gp_EGW__ZERO____ONE____TWO____ZERO____FOUR______FOUR____SIX______ONE__ or gp_EGV__NINE____THREE____THREE____FIVE____THREE______FOUR____SIX______ONE__ or gp_EGV__NINE____FOUR____TWO____FIVE____FIVE______FOUR____SIX______ONE__ or gp_EGW__ZERO____EIGHT____TWO____SEVEN____SIX______FOUR____SIX______ONE__ or gp_EGW__ONE____ZERO____SEVEN____THREE____FIVE______FOUR____SIX______ONE__ or gp_EGW__ZERO____TWO____THREE____TWO____ZERO______FOUR____SIX______ONE__ or gp_EGV__NINE____FOUR____THREE____SEVEN____TWO______FOUR____SIX______ONE__ or gp_EGW__ZERO____EIGHT____ONE____NINE____THREE______FOUR____SIX______ONE__ or gp_EGW__ZERO____EIGHT____TWO____THREE____FIVE______FOUR____SIX______ONE__ or gp_EGV__NINE____SEVEN____THREE____ONE____NINE______FOUR____SIX______ONE__ or gp_EGW__ZERO____SEVEN____SIX____ZERO____SEVEN______FOUR____SIX______ONE__ or gp_EGW__ZERO____SIX____TWO____SEVEN____SEVEN______FOUR____SIX______ONE__ or gp_EGV__NINE____FIVE____SIX____TWO____SEVEN______FOUR____SIX______ONE__ or gp_EGW__ONE____TWO____TWO____ZERO____THREE______FOUR____SIX______ONE__ or gp_EGV__NINE____EIGHT____ONE____SEVEN____SEVEN______FOUR____SIX______ONE__ or gp_EGW__ONE____FOUR____TWO____ONE____FIVE______FOUR____SIX______ONE__ or gp_EGW__ONE____ONE____TWO____ZERO____ZERO______FOUR____SIX______ONE__ or gp_EGW__ONE____THREE____THREE____NINE____EIGHT______FOUR____SIX______ONE__ or gp_EGV__NINE____THREE____SEVEN____NINE____ZERO______FOUR____SIX______ONE__ or gp_EGW__ONE____ZERO____FOUR____FOUR____TWO______FOUR____SIX______ONE__ or gp_EGW__ONE____FIVE____THREE____ZERO____FIVE______FOUR____SIX______ONE__ or gp_EGW__ONE____ONE____EIGHT____SEVEN____ZERO______FOUR____SIX______ONE__ or gp_EGW__ONE____ZERO____FOUR____ZERO____FOUR______FOUR____SIX______ONE__ or gp_EGW__ZERO____ZERO____FIVE____SIX____FIVE______FOUR____SIX______ONE__ or gp_EGW__ONE____ONE____TWO____FIVE____FOUR______FOUR____SIX______ONE__ or gp_EGW__ONE____ONE____EIGHT____FIVE____SIX______FOUR____SIX______ONE__ or gp_EGW__ONE____ZERO____SEVEN____THREE____EIGHT______FOUR____SIX______ONE__ or gp_EGV__NINE____SIX____EIGHT____SEVEN____FOUR______FOUR____SIX______ONE__ or gp_EGW__ONE____ONE____SIX____NINE____ONE______FOUR____SIX______ONE__ or gp_EGV__NINE____ONE____NINE____ONE____FOUR______FOUR____SIX______ONE__ or gp_EGV__NINE____SEVEN____FOUR____TWO____NINE______FOUR____SIX______ONE__ or gp_EGW__ONE____ZERO____THREE____THREE____TWO______FOUR____SIX______ONE__ or gp_EGW__ZERO____THREE____ZERO____SIX____TWO______FOUR____SIX______ONE__ or gp_EGW__ZERO____EIGHT____FIVE____TWO____TWO______FOUR____SIX______ONE__ or gp_EGW__ONE____TWO____TWO____NINE____FOUR______FOUR____SIX______ONE__ or gp_EGV__NINE____FIVE____FIVE____NINE____ZERO______FOUR____SIX______ONE__ or gp_EGW__ZERO____SIX____EIGHT____SEVEN____FOUR______FOUR____SIX______ONE__ or gp_EGW__ZERO____SEVEN____EIGHT____FIVE____SEVEN______FOUR____SIX______ONE__ or gp_EGV__NINE____TWO____FOUR____EIGHT____ONE______FOUR____SIX______ONE__ or gp_EGV__NINE____SIX____NINE____FOUR____FOUR______FOUR____SIX______ONE__ or gp_EGW__ONE____FOUR____SIX____ONE____FOUR______FOUR____SIX______ONE__ or gp_EGV__NINE____SIX____SEVEN____SIX____ZERO______FOUR____SIX______ONE__ or gp_EGW__ONE____FIVE____ZERO____FIVE____SEVEN______FOUR____SIX______ONE__ or gp_EGW__ZERO____TWO____NINE____ZERO____THREE______FOUR____SIX______ONE__ or gp_EGW__ZERO____SIX____SIX____ONE____SIX______FOUR____SIX______ONE__ or gp_EGV__NINE____SEVEN____FOUR____TWO____SIX______FOUR____SIX______ONE__ or gp_EGW__ONE____FOUR____NINE____FIVE____NINE______FOUR____SIX______ONE__ or gp_EGW__ZERO____TWO____NINE____ZERO____FIVE______FOUR____SIX______ONE__ or gp_EGV__NINE____TWO____NINE____NINE____ONE______FOUR____SIX______ONE__ or gp_EGW__ZERO____TWO____ZERO____SEVEN____EIGHT______FOUR____SIX______ONE__ or gp_EGW__ZERO____TWO____FOUR____THREE____FOUR______FOUR____SIX______ONE__ or gp_EGV__NINE____NINE____TWO____FIVE____FOUR______FOUR____SIX______ONE__ or gp_EGW__ZERO____SEVEN____FOUR____NINE____ZERO______FOUR____SIX______ONE__ or gp_EGW__ZERO____EIGHT____FOUR____THREE____FOUR______FOUR____SIX______ONE__ or gp_EGV__NINE____ONE____THREE____EIGHT____FOUR______FOUR____SIX______ONE__ or gp_EGW__ZERO____ZERO____SIX____FIVE____FOUR______FOUR____SIX______ONE__ or gp_EGW__ONE____ONE____ZERO____FOUR____SEVEN______FOUR____SIX______ONE__ or gp_EGV__NINE____NINE____ONE____SEVEN____FOUR______FOUR____SIX______ONE__ or gp_EGW__ZERO____EIGHT____NINE____SEVEN____ONE______FOUR____SIX______ONE__ or gp_EGV__NINE____FIVE____ZERO____EIGHT____THREE______FOUR____SIX______ONE__ or gp_EGW__ZERO____SEVEN____TWO____EIGHT____TWO______FOUR____SIX______ONE__ or gp_EGW__ZERO____SEVEN____FOUR____FIVE____FOUR______FOUR____SIX______ONE__ or gp_EGW__ZERO____FOUR____EIGHT____FOUR____SIX______FOUR____SIX______ONE__ or gp_EGV__NINE____THREE____ONE____FIVE____FOUR______FOUR____SIX______ONE__ or gp_EGW__ONE____FIVE____ZERO____FIVE____NINE______FOUR____SIX______ONE__ or gp_EGW__ZERO____TWO____NINE____ZERO____EIGHT______FOUR____SIX______ONE__ or gp_EGW__ZERO____ONE____NINE____FOUR____SEVEN______FOUR____SIX______ONE__ or gp_EGW__ONE____ONE____ONE____NINE____NINE______FOUR____SIX______ONE__ or gp_EGW__ZERO____THREE____FIVE____TWO____NINE______FOUR____SIX______ONE__ or gp_EGW__ZERO____ZERO____TWO____EIGHT____ONE______FOUR____SIX______ONE__ or gp_EGW__ZERO____SIX____ZERO____SIX____SIX______FOUR____SIX______ONE__ or gp_EGW__ZERO____NINE____ZERO____ONE____SEVEN______FOUR____SIX______ONE__ or gp_EGV__NINE____TWO____THREE____SEVEN____NINE______FOUR____SIX______ONE__ or gp_EGW__ONE____TWO____THREE____EIGHT____TWO______FOUR____SIX______ONE__ or gp_EGW__ONE____TWO____TWO____EIGHT____THREE______FOUR____SIX______ONE__ or gp_EGV__NINE____NINE____ONE____FIVE____EIGHT______FOUR____SIX______ONE__ or gp_EGV__NINE____TWO____THREE____FOUR____FOUR______FOUR____SIX______ONE__ or gp_EGW__ONE____ONE____THREE____ZERO____ONE______FOUR____SIX______ONE__ or gp_EGV__NINE____SIX____TWO____FOUR____SEVEN______FOUR____SIX______ONE__ or gp_EGW__ZERO____NINE____FOUR____SIX____SIX______FOUR____SIX______ONE__ or gp_EGW__ZERO____SIX____ONE____NINE____ZERO______FOUR____SIX______ONE__ or gp_EGW__ZERO____ZERO____SEVEN____EIGHT____THREE______FOUR____SIX______ONE__ or gp_EGW__ZERO____ZERO____SIX____SEVEN____SIX______FOUR____SIX______ONE__ or gp_EGV__NINE____NINE____THREE____EIGHT____SEVEN______FOUR____SIX______ONE__ or gp_EGW__ONE____FOUR____FIVE____FOUR____FOUR______FOUR____SIX______ONE__ or gp_EGW__ZERO____FIVE____FOUR____ZERO____SEVEN______FOUR____SIX______ONE__ or gp_EGW__ZERO____SIX____NINE____ONE____ZERO______FOUR____SIX______ONE__ or gp_EGW__ONE____FOUR____SIX____SIX____FOUR______FOUR____SIX______ONE__ or gp_EGW__ZERO____SIX____ZERO____SIX____FIVE______FOUR____SIX______ONE__ or gp_EGW__ONE____FIVE____ZERO____NINE____THREE______FOUR____SIX______ONE__ or gp_EGW__ZERO____TWO____ONE____TWO____TWO______FOUR____SIX______ONE__ or gp_EGV__NINE____FIVE____FIVE____TWO____SIX______FOUR____SIX______ONE__ or gp_EGW__ZERO____ZERO____FIVE____SEVEN____ONE______FOUR____SIX______ONE__ or gp_EGV__NINE____THREE____ONE____ZERO____FIVE______FOUR____SIX______ONE__ or gp_EGW__ZERO____SEVEN____ZERO____ZERO____THREE______FOUR____SIX______ONE__ or gp_EGW__ZERO____ONE____SIX____EIGHT____THREE______FOUR____SIX______ONE__ or gp_EGW__ZERO____THREE____ZERO____ZERO____THREE______FOUR____SIX______ONE__ or gp_EGV__NINE____FOUR____EIGHT____EIGHT____ZERO______FOUR____SIX______ONE__ or gp_EGV__NINE____TWO____FIVE____SEVEN____TWO______FOUR____SIX______ONE__ or gp_EGW__ONE____FOUR____SIX____ONE____ZERO______FOUR____SIX______ONE__ or gp_EGV__NINE____TWO____NINE____EIGHT____THREE______FOUR____SIX______ONE__ or gp_EGW__ONE____THREE____FOUR____FOUR____TWO______FOUR____SIX______ONE__ or gp_EGW__ZERO____TWO____TWO____FOUR____EIGHT______FOUR____SIX______ONE__ or gp_EGW__ZERO____EIGHT____SIX____THREE____ONE______FOUR____SIX______ONE__ or gp_EGV__NINE____NINE____EIGHT____FIVE____EIGHT______FOUR____SIX______ONE__ or gp_EGV__NINE____NINE____EIGHT____FOUR____FIVE______FOUR____SIX______ONE__ or gp_EGV__NINE____TWO____EIGHT____NINE____TWO______FOUR____SIX______ONE__ or gp_EGV__NINE____TWO____ZERO____THREE____SIX______FOUR____SIX______ONE__ or gp_EGV__NINE____FOUR____THREE____NINE____ONE______FOUR____SIX______ONE__ or gp_EGV__NINE____ONE____TWO____SEVEN____NINE______FOUR____SIX______ONE__ or gp_EGW__ZERO____ONE____SIX____EIGHT____FIVE______FOUR____SIX______ONE__ or gp_EGV__NINE____ONE____EIGHT____ZERO____ZERO______FOUR____SIX______ONE__ or gp_EGW__ONE____THREE____SEVEN____SIX____TWO______FOUR____SIX______ONE__ or gp_EGW__ZERO____EIGHT____ZERO____THREE____ONE______FOUR____SIX______ONE__ or gp_EGW__ZERO____SEVEN____ONE____EIGHT____THREE______FOUR____SIX______ONE__ or gp_EGW__ONE____ZERO____ZERO____ONE____NINE______FOUR____SIX______ONE__ or gp_EGW__ZERO____SEVEN____EIGHT____ONE____SIX______FOUR____SIX______ONE__ or gp_EGV__NINE____FOUR____THREE____NINE____SIX______FOUR____SIX______ONE__ or gp_EGV__NINE____THREE____EIGHT____SEVEN____SEVEN______FOUR____SIX______ONE__ or gp_EGW__ZERO____ZERO____SEVEN____FOUR____ONE______FOUR____SIX______ONE__ or gp_EGV__NINE____SEVEN____NINE____TWO____EIGHT______FOUR____SIX______ONE__ or gp_EGV__NINE____THREE____EIGHT____TWO____FIVE______FOUR____SIX______ONE__ or gp_EGW__ZERO____FOUR____TWO____SIX____THREE______FOUR____SIX______ONE__ or gp_EGW__ZERO____EIGHT____NINE____FOUR____ONE______FOUR____SIX______ONE__ or gp_EGW__ZERO____TWO____SIX____SIX____NINE______FOUR____SIX______ONE__ or gp_EGV__NINE____FOUR____SIX____ONE____NINE______FOUR____SIX______ONE__ or gp_EGW__ONE____FOUR____TWO____ONE____NINE______FOUR____SIX______ONE__ or gp_EGV__NINE____SEVEN____FIVE____EIGHT____SEVEN______FOUR____SIX______ONE__ or gp_EGW__ZERO____FIVE____SIX____NINE____ONE______FOUR____SIX______ONE__ or gp_EGW__ZERO____ZERO____NINE____THREE____FOUR______FOUR____SIX______ONE__ or gp_EGW__ONE____FOUR____ONE____SEVEN____ONE______FOUR____SIX______ONE__ or gp_EGW__ZERO____ZERO____SEVEN____ONE____FOUR______FOUR____SIX______ONE__ or gp_EGV__NINE____FIVE____SEVEN____TWO____ONE______FOUR____SIX______ONE__ or gp_EGV__NINE____ONE____FIVE____THREE____THREE______FOUR____SIX______ONE__ or gp_EGW__ZERO____ONE____SIX____SIX____ONE______FOUR____SIX______ONE__ or gp_EGW__ZERO____SIX____EIGHT____TWO____THREE______FOUR____SIX______ONE__ or gp_EGV__NINE____EIGHT____NINE____ZERO____SEVEN______FOUR____SIX______ONE__ or gp_EGW__ONE____ZERO____EIGHT____SIX____NINE______FOUR____SIX______ONE__ or gp_EGV__NINE____FIVE____ONE____SIX____TWO______FOUR____SIX______ONE__ or gp_EGW__ZERO____ZERO____FIVE____FOUR____SIX______FOUR____SIX______ONE__ or gp_EGW__ONE____FOUR____ZERO____ONE____ZERO______FOUR____SIX______ONE__ or gp_EGV__NINE____EIGHT____NINE____EIGHT____SEVEN______FOUR____SIX______ONE__ or gp_EGW__ZERO____TWO____SIX____EIGHT____ZERO______FOUR____SIX______ONE__ or gp_EGV__NINE____FOUR____EIGHT____FIVE____EIGHT______FOUR____SIX______ONE__ or gp_EGW__ZERO____TWO____ONE____SEVEN____TWO______FOUR____SIX______ONE__ or gp_EGV__NINE____SEVEN____FOUR____ZERO____ONE______FOUR____SIX______ONE__ or gp_EGW__ONE____THREE____EIGHT____SEVEN____ONE______FOUR____SIX______ONE__ or gp_EGW__ZERO____EIGHT____FOUR____ZERO____THREE______FOUR____SIX______ONE__ or gp_EGW__ONE____ONE____ONE____SIX____SIX______FOUR____SIX______ONE__ or gp_EGV__NINE____EIGHT____TWO____SEVEN____SIX______FOUR____SIX______ONE__ or gp_EGV__NINE____SEVEN____EIGHT____EIGHT____THREE______FOUR____SIX______ONE__ or gp_EGW__ZERO____ONE____TWO____EIGHT____EIGHT______FOUR____SIX______ONE__ or gp_EGW__ZERO____THREE____ZERO____ONE____TWO______FOUR____SIX______ONE__ or gp_EGW__ZERO____ZERO____TWO____FIVE____SEVEN______FOUR____SIX______ONE__ or gp_EGW__ZERO____SIX____EIGHT____THREE____ONE______FOUR____SIX______ONE__ or gp_EGW__ONE____ONE____ZERO____NINE____SIX______FOUR____SIX______ONE__ or gp_EGV__NINE____NINE____NINE____ZERO____THREE______FOUR____SIX______ONE__ or gp_EGW__ZERO____NINE____FIVE____ONE____THREE______FOUR____SIX______ONE__ or gp_EGV__NINE____FOUR____SIX____TWO____SIX______FOUR____SIX______ONE__ or gp_EGV__NINE____FOUR____FOUR____FIVE____FIVE______FOUR____SIX______ONE__ or gp_EGW__ZERO____SEVEN____EIGHT____NINE____ZERO______FOUR____SIX______ONE__ or gp_EGW__ZERO____EIGHT____TWO____FOUR____NINE______FOUR____SIX______ONE__ or gp_EGW__ONE____ZERO____EIGHT____SIX____SIX______FOUR____SIX______ONE__ or gp_EGW__ONE____FIVE____TWO____TWO____THREE______FOUR____SIX______ONE__ or gp_EGV__NINE____EIGHT____SIX____TWO____SEVEN______FOUR____SIX______ONE__ or gp_EGV__NINE____THREE____FOUR____FOUR____THREE______FOUR____SIX______ONE__ or gp_EGW__ZERO____NINE____ZERO____EIGHT____TWO______FOUR____SIX______ONE__ or gp_EGV__NINE____SIX____EIGHT____SIX____NINE______FOUR____SIX______ONE__ or gp_EGV__NINE____SEVEN____FOUR____FIVE____ZERO______FOUR____SIX______ONE__ or gp_EGW__ONE____FOUR____ZERO____THREE____FIVE______FOUR____SIX______ONE__ or gp_EGV__NINE____SEVEN____TWO____FOUR____NINE______FOUR____SIX______ONE__ or gp_EGW__ONE____FOUR____NINE____EIGHT____FOUR______FOUR____SIX______ONE__ or gp_EGV__NINE____ONE____THREE____SIX____ONE______FOUR____SIX______ONE__ or gp_EGW__ZERO____ZERO____TWO____ONE____ONE______FOUR____SIX______ONE__ or gp_EGV__NINE____ONE____FOUR____SEVEN____SIX______FOUR____SIX______ONE__ or gp_EGW__ONE____ONE____SEVEN____EIGHT____FIVE______FOUR____SIX______ONE__ or gp_EGW__ONE____THREE____FIVE____TWO____EIGHT______FOUR____SIX______ONE__ or gp_EGW__ONE____TWO____SIX____EIGHT____ZERO______FOUR____SIX______ONE__ or gp_EGV__NINE____ONE____EIGHT____FIVE____NINE______FOUR____SIX______ONE__ or gp_EGV__NINE____NINE____SEVEN____FIVE____THREE______FOUR____SIX______ONE__ or gp_EGV__NINE____SIX____EIGHT____ONE____FIVE______FOUR____SIX______ONE__ or gp_EGV__NINE____NINE____SEVEN____TWO____NINE______FOUR____SIX______ONE__ or gp_EGW__ONE____TWO____FOUR____TWO____SIX______FOUR____SIX______ONE__ or gp_EGV__NINE____EIGHT____ONE____ONE____SEVEN______FOUR____SIX______ONE__ or gp_EGW__ZERO____SIX____FIVE____FOUR____FOUR______FOUR____SIX______ONE__ or gp_EGW__ZERO____TWO____ONE____NINE____NINE______FOUR____SIX______ONE__ or gp_EGW__ZERO____ZERO____TWO____FIVE____FIVE______FOUR____SIX______ONE__ or gp_EGW__ONE____ZERO____EIGHT____THREE____SEVEN______FOUR____SIX______ONE__ or gp_EGV__NINE____TWO____THREE____EIGHT____FIVE______FOUR____SIX______ONE__ or gp_EGW__ONE____FOUR____EIGHT____ONE____ONE______FOUR____SIX______ONE__ or gp_EGW__ONE____THREE____ONE____ZERO____SIX______FOUR____SIX______ONE__ or gp_EGW__ZERO____NINE____ZERO____NINE____ZERO______FOUR____SIX______ONE__ or gp_EGV__NINE____SEVEN____THREE____NINE____TWO______FOUR____SIX______ONE__ or gp_EGV__NINE____NINE____EIGHT____FOUR____FOUR______FOUR____SIX______ONE__ or gp_EGW__ZERO____SEVEN____FOUR____FOUR____EIGHT______FOUR____SIX______ONE__ or gp_EGW__ZERO____SEVEN____SIX____FOUR____SIX______FOUR____SIX______ONE__ or gp_EGV__NINE____FIVE____TWO____SEVEN____ZERO______FOUR____SIX______ONE__ or gp_EGV__NINE____FOUR____FOUR____THREE____SEVEN______FOUR____SIX______ONE__ or gp_EGW__ZERO____FOUR____FIVE____ZERO____EIGHT______FOUR____SIX______ONE__ or gp_EGV__NINE____TWO____ZERO____ZERO____FOUR______FOUR____SIX______ONE__ or gp_EGW__ZERO____SEVEN____ONE____FOUR____THREE______FOUR____SIX______ONE__ or gp_EGV__NINE____NINE____TWO____THREE____EIGHT______FOUR____SIX______ONE__ or gp_EGW__ONE____TWO____SIX____EIGHT____EIGHT______FOUR____SIX______ONE__ or gp_EGW__ONE____THREE____ONE____EIGHT____FIVE______FOUR____SIX______ONE__ or gp_EGW__ZERO____SIX____ZERO____FOUR____SEVEN______FOUR____SIX______ONE__ or gp_EGW__ZERO____FIVE____SEVEN____ZERO____SEVEN______FOUR____SIX______ONE__ or gp_EGV__NINE____ONE____FOUR____EIGHT____ZERO______FOUR____SIX______ONE__ or gp_EGW__ONE____TWO____TWO____SIX____SEVEN______FOUR____SIX______ONE__ or gp_EGV__NINE____ONE____EIGHT____THREE____SIX______FOUR____SIX______ONE__ or gp_EGV__NINE____THREE____EIGHT____EIGHT____TWO______FOUR____SIX______ONE__ or gp_EGW__ONE____ZERO____ZERO____ONE____FIVE______FOUR____SIX______ONE__ or gp_EGW__ONE____THREE____THREE____ZERO____EIGHT______FOUR____SIX______ONE__ or gp_EGV__NINE____FOUR____EIGHT____SEVEN____NINE______FOUR____SIX______ONE__ or gp_EGW__ONE____TWO____NINE____ONE____FOUR______FOUR____SIX______ONE__ or gp_EGW__ZERO____FIVE____EIGHT____SEVEN____NINE______FOUR____SIX______ONE__ or gp_EGW__ZERO____THREE____ONE____ZERO____NINE______FOUR____SIX______ONE__ or gp_EGW__ZERO____ONE____NINE____ZERO____ONE______FOUR____SIX______ONE__ or gp_EGW__ONE____THREE____THREE____EIGHT____ZERO______FOUR____SIX______ONE__ or gp_EGW__ONE____ZERO____FOUR____SEVEN____TWO______FOUR____SIX______ONE__ or gp_EGV__NINE____THREE____ZERO____SIX____TWO______FOUR____SIX______ONE__ or gp_EGV__NINE____EIGHT____TWO____SEVEN____SEVEN______FOUR____SIX______ONE__ or gp_EGV__NINE____THREE____SIX____TWO____SIX______FOUR____SIX______ONE__ or gp_EGV__NINE____EIGHT____SIX____ZERO____SEVEN______FOUR____SIX______ONE__ or gp_EGV__NINE____NINE____FIVE____EIGHT____NINE______FOUR____SIX______ONE__ or gp_EGV__NINE____ONE____TWO____EIGHT____ZERO______FOUR____SIX______ONE__ or gp_EGV__NINE____SIX____SEVEN____TWO____NINE______FOUR____SIX______ONE__ or gp_EGW__ONE____ONE____TWO____SEVEN____EIGHT______FOUR____SIX______ONE__ or gp_EGV__NINE____TWO____NINE____ZERO____FOUR______FOUR____SIX______ONE__ or gp_EGW__ONE____TWO____ZERO____EIGHT____ONE______FOUR____SIX______ONE__ or gp_EGV__NINE____EIGHT____SEVEN____ONE____SIX______FOUR____SIX______ONE__ or gp_EGW__ONE____ZERO____FOUR____ZERO____FIVE______FOUR____SIX______ONE__ or gp_EGV__NINE____SIX____ZERO____SEVEN____FOUR______FOUR____SIX______ONE__ or gp_EGW__ONE____FOUR____THREE____FOUR____FIVE______FOUR____SIX______ONE__ or gp_EGV__NINE____SEVEN____NINE____TWO____SEVEN______FOUR____SIX______ONE__ or gp_EGW__ZERO____ZERO____EIGHT____ONE____ONE______FOUR____SIX______ONE__ or gp_EGV__NINE____ONE____FOUR____FIVE____SIX______FOUR____SIX______ONE__ or gp_EGV__NINE____EIGHT____NINE____SEVEN____FIVE______FOUR____SIX______ONE__ or gp_EGW__ONE____THREE____SIX____SIX____THREE______FOUR____SIX______ONE__ or gp_EGW__ZERO____FIVE____SIX____ONE____NINE______FOUR____SIX______ONE__ or gp_EGV__NINE____THREE____TWO____TWO____NINE______FOUR____SIX______ONE__ or gp_EGV__NINE____FOUR____NINE____THREE____FOUR______FOUR____SIX______ONE__ or gp_EGW__ZERO____FOUR____FIVE____TWO____NINE______FOUR____SIX______ONE__ or gp_EGV__NINE____FOUR____NINE____TWO____EIGHT______FOUR____SIX______ONE__ or gp_EGW__ZERO____FIVE____SIX____SIX____ONE______FOUR____SIX______ONE__ or gp_EGV__NINE____NINE____ZERO____EIGHT____FIVE______FOUR____SIX______ONE__ or gp_EGW__ZERO____ZERO____THREE____THREE____NINE______FOUR____SIX______ONE__ or gp_EGW__ZERO____ZERO____EIGHT____NINE____NINE______FOUR____SIX______ONE__ or gp_EGV__NINE____NINE____SIX____TWO____TWO______FOUR____SIX______ONE__ or gp_EGW__ZERO____THREE____SIX____FOUR____ONE______FOUR____SIX______ONE__ or gp_EGW__ZERO____EIGHT____FIVE____ZERO____THREE______FOUR____SIX______ONE__ or gp_EGW__ONE____ONE____SIX____TWO____ONE______FOUR____SIX______ONE__ or gp_EGV__NINE____FIVE____TWO____SEVEN____ONE______FOUR____SIX______ONE__ or gp_EGV__NINE____SIX____FOUR____SIX____FIVE______FOUR____SIX______ONE__ or gp_EGW__ZERO____FOUR____SEVEN____ONE____ONE______FOUR____SIX______ONE__ or gp_EGV__NINE____EIGHT____NINE____THREE____SEVEN______FOUR____SIX______ONE__ or gp_EGV__NINE____THREE____SEVEN____EIGHT____NINE______FOUR____SIX______ONE__ or gp_EGW__ONE____ZERO____SEVEN____THREE____NINE______FOUR____SIX______ONE__ or gp_EGV__NINE____TWO____THREE____EIGHT____FOUR______FOUR____SIX______ONE__ or gp_EGV__NINE____EIGHT____TWO____SIX____SIX______FOUR____SIX______ONE__ or gp_EGW__ZERO____ZERO____SIX____SEVEN____SEVEN______FOUR____SIX______ONE__ or gp_EGW__ZERO____NINE____TWO____SEVEN____ZERO______FOUR____SIX______ONE__ or gp_EGW__ZERO____ZERO____NINE____FOUR____FIVE______FOUR____SIX______ONE__ or gp_EGW__ONE____ONE____EIGHT____TWO____ONE______FOUR____SIX______ONE__ or gp_EGW__ZERO____TWO____ONE____NINE____FIVE______FOUR____SIX______ONE__ or gp_EGW__ZERO____ONE____ONE____EIGHT____FIVE______FOUR____SIX______ONE__ or gp_EGW__ZERO____ONE____TWO____THREE____SIX______FOUR____SIX______ONE__ or gp_EGW__ONE____TWO____FIVE____ONE____FIVE______FOUR____SIX______ONE__ or gp_EGW__ONE____ZERO____SIX____ONE____NINE______FOUR____SIX______ONE__ or gp_EGW__ZERO____THREE____SEVEN____ZERO____SEVEN______FOUR____SIX______ONE__ or gp_EGW__ZERO____NINE____ZERO____THREE____THREE______FOUR____SIX______ONE__ or gp_EGV__NINE____NINE____TWO____ONE____NINE______FOUR____SIX______ONE__ or gp_EGW__ZERO____EIGHT____ONE____FIVE____NINE______FOUR____SIX______ONE__ or gp_EGW__ZERO____SIX____FOUR____ONE____SEVEN______FOUR____SIX______ONE__ or gp_EGV__NINE____TWO____ZERO____SIX____TWO______FOUR____SIX______ONE__ or gp_EGW__ZERO____EIGHT____TWO____SEVEN____FIVE______FOUR____SIX______ONE__ or gp_EGW__ONE____ZERO____NINE____EIGHT____NINE______FOUR____SIX______ONE__ or gp_EGW__ZERO____TWO____SEVEN____NINE____ONE______FOUR____SIX______ONE__ or gp_EGW__ZERO____FIVE____THREE____FOUR____ONE______FOUR____SIX______ONE__ or gp_EGW__ZERO____NINE____SEVEN____FIVE____ZERO______FOUR____SIX______ONE__ or gp_EGW__ZERO____NINE____TWO____TWO____NINE______FOUR____SIX______ONE__ or gp_EGW__ZERO____THREE____THREE____FOUR____ZERO______FOUR____SIX______ONE__ or gp_EGW__ZERO____EIGHT____NINE____ONE____TWO______FOUR____SIX______ONE__ or gp_EGW__ZERO____ZERO____ONE____FOUR____SIX______FOUR____SIX______ONE__ or gp_EGV__NINE____FOUR____FIVE____SEVEN____SEVEN______FOUR____SIX______ONE__ or gp_EGW__ZERO____EIGHT____ZERO____FOUR____FOUR______FOUR____SIX______ONE__ or gp_EGW__ONE____TWO____SEVEN____NINE____FOUR______FOUR____SIX______ONE__ or gp_EGW__ZERO____FIVE____ONE____SEVEN____NINE______FOUR____SIX______ONE__ or gp_EGW__ZERO____FIVE____SIX____THREE____THREE______FOUR____SIX______ONE__ or gp_EGW__ZERO____FOUR____FOUR____FIVE____ONE______FOUR____SIX______ONE__ or gp_EGV__NINE____SIX____ONE____SEVEN____ONE______FOUR____SIX______ONE__ or gp_EGV__NINE____TWO____ONE____ONE____THREE______FOUR____SIX______ONE__ or gp_EGV__NINE____SEVEN____ZERO____ONE____TWO______FOUR____SIX______ONE__ or gp_EGV__NINE____TWO____THREE____TWO____ONE______FOUR____SIX______ONE__ or gp_EGW__ZERO____SIX____TWO____ONE____NINE______FOUR____SIX______ONE__ or gp_EGV__NINE____FOUR____ONE____NINE____EIGHT______FOUR____SIX______ONE__ or gp_EGW__ZERO____FOUR____THREE____FOUR____THREE______FOUR____SIX______ONE__ or gp_EGV__NINE____EIGHT____EIGHT____SIX____TWO______FOUR____SIX______ONE__ or gp_EGV__NINE____SEVEN____THREE____NINE____THREE______FOUR____SIX______ONE__ or gp_EGW__ZERO____SIX____NINE____ZERO____FIVE______FOUR____SIX______ONE__ or gp_EGW__ZERO____FOUR____EIGHT____FIVE____TWO______FOUR____SIX______ONE__ or gp_EGV__NINE____FIVE____FIVE____TWO____EIGHT______FOUR____SIX______ONE__ or gp_EGV__NINE____SEVEN____ONE____FIVE____FIVE______FOUR____SIX______ONE__ or gp_EGW__ONE____ZERO____TWO____SIX____NINE______FOUR____SIX______ONE__ or gp_EGW__ONE____FOUR____ONE____FIVE____ONE______FOUR____SIX______ONE__ or gp_EGW__ZERO____ZERO____SEVEN____FIVE____SIX______FOUR____SIX______ONE__ or gp_EGW__ONE____TWO____SEVEN____EIGHT____ZERO______FOUR____SIX______ONE__ or gp_EGW__ZERO____NINE____FOUR____SEVEN____EIGHT______FOUR____SIX______ONE__ or gp_EGW__ZERO____TWO____FIVE____FOUR____THREE______FOUR____SIX______ONE__ or gp_EGV__NINE____EIGHT____FIVE____TWO____EIGHT______FOUR____SIX______ONE__ or gp_EGW__ZERO____EIGHT____TWO____ONE____NINE______FOUR____SIX______ONE__ or gp_EGW__ZERO____NINE____TWO____NINE____TWO______FOUR____SIX______ONE__ or gp_EGW__ONE____TWO____NINE____TWO____ONE______FOUR____SIX______ONE__ or gp_EGW__ZERO____THREE____THREE____SIX____FOUR______FOUR____SIX______ONE__ or gp_EGW__ZERO____NINE____FOUR____THREE____SIX______FOUR____SIX______ONE__ or gp_EGW__ZERO____FIVE____SEVEN____NINE____SEVEN______FOUR____SIX______ONE__ or gp_EGW__ZERO____TWO____SEVEN____FOUR____SIX______FOUR____SIX______ONE__ or gp_EGV__NINE____NINE____ONE____SEVEN____TWO______FOUR____SIX______ONE__ or gp_EGV__NINE____SIX____SIX____TWO____ONE______FOUR____SIX______ONE__ or gp_EGV__NINE____SIX____FIVE____EIGHT____THREE______FOUR____SIX______ONE__ or gp_EGW__ZERO____TWO____TWO____FIVE____NINE______FOUR____SIX______ONE__ or gp_EGV__NINE____TWO____ZERO____FOUR____SEVEN______FOUR____SIX______ONE__ or gp_EGW__ZERO____ZERO____SIX____EIGHT____EIGHT______FOUR____SIX______ONE__ or gp_EGV__NINE____SIX____FIVE____THREE____FOUR______FOUR____SIX______ONE__ or gp_EGV__NINE____FOUR____FOUR____FIVE____SIX______FOUR____SIX______ONE__ or gp_EGV__NINE____FIVE____THREE____TWO____EIGHT______FOUR____SIX______ONE__ or gp_EGV__NINE____FIVE____FIVE____NINE____THREE______FOUR____SIX______ONE__ or gp_EGV__NINE____SEVEN____SEVEN____SIX____TWO______FOUR____SIX______ONE__ or gp_EGW__ONE____FOUR____FIVE____SIX____NINE______FOUR____SIX______ONE__ or gp_EGW__ZERO____NINE____SEVEN____SEVEN____SEVEN______FOUR____SIX______ONE__ or gp_EGW__ZERO____ONE____SEVEN____SIX____FIVE______FOUR____SIX______ONE__ or gp_EGW__ZERO____FOUR____TWO____SIX____TWO______FOUR____SIX______ONE__ or gp_EGV__NINE____THREE____FIVE____ZERO____SEVEN______FOUR____SIX______ONE__ or gp_EGW__ZERO____ZERO____FOUR____EIGHT____FIVE______FOUR____SIX______ONE__ or gp_EGW__ONE____FOUR____ONE____SEVEN____ZERO______FOUR____SIX______ONE__ or gp_EGV__NINE____ONE____TWO____FOUR____ONE______FOUR____SIX______ONE__ or gp_EGV__NINE____SEVEN____ZERO____FOUR____FIVE______FOUR____SIX______ONE__ or gp_EGW__ZERO____THREE____FOUR____FIVE____FIVE______FOUR____SIX______ONE__ or gp_EGW__ZERO____THREE____ZERO____ZERO____NINE______FOUR____SIX______ONE__ or gp_EGV__NINE____EIGHT____FOUR____SEVEN____FOUR______FOUR____SIX______ONE__ or gp_EGV__NINE____SIX____THREE____THREE____ZERO______FOUR____SIX______ONE__ or gp_EGW__ONE____FOUR____ONE____EIGHT____THREE______FOUR____SIX______ONE__ or gp_EGV__NINE____FIVE____ZERO____ONE____FIVE______FOUR____SIX______ONE__ or gp_EGW__ZERO____THREE____ZERO____THREE____ONE______FOUR____SIX______ONE__ or gp_EGV__NINE____ONE____EIGHT____SIX____ZERO______FOUR____SIX______ONE__ or gp_EGW__ZERO____NINE____TWO____TWO____EIGHT______FOUR____SIX______ONE__ or gp_EGW__ONE____FOUR____ZERO____EIGHT____ONE______FOUR____SIX______ONE__ or gp_EGW__ZERO____THREE____ONE____FOUR____SIX______FOUR____SIX______ONE__ or gp_EGW__ZERO____THREE____FIVE____ONE____FIVE______FOUR____SIX______ONE__ or gp_EGW__ZERO____FIVE____FIVE____ZERO____THREE______FOUR____SIX______ONE__ or gp_EGW__ZERO____FOUR____ONE____ONE____ZERO______FOUR____SIX______ONE__ or gp_EGW__ZERO____SEVEN____EIGHT____FIVE____ONE______FOUR____SIX______ONE__ or gp_EGW__ONE____TWO____NINE____ONE____FIVE______FOUR____SIX______ONE__ or gp_EGW__ONE____ZERO____NINE____TWO____THREE______FOUR____SIX______ONE__ or gp_EGV__NINE____THREE____FIVE____ZERO____FIVE______FOUR____SIX______ONE__ or gp_EGW__ZERO____ONE____TWO____ZERO____TWO______FOUR____SIX______ONE__ or gp_EGW__ZERO____SEVEN____FIVE____FIVE____ZERO______FOUR____SIX______ONE__ or gp_EGV__NINE____TWO____SIX____NINE____SIX______FOUR____SIX______ONE__ or gp_EGV__NINE____TWO____ZERO____NINE____NINE______FOUR____SIX______ONE__ or gp_EGW__ONE____ONE____SEVEN____NINE____TWO______FOUR____SIX______ONE__ or gp_EGW__ONE____FOUR____SIX____FOUR____SIX______FOUR____SIX______ONE__ or gp_EGW__ONE____THREE____FIVE____NINE____ZERO______FOUR____SIX______ONE__ or gp_EGW__ZERO____SEVEN____ONE____ZERO____ZERO______FOUR____SIX______ONE__ or gp_EGV__NINE____FIVE____ONE____SEVEN____SIX______FOUR____SIX______ONE__ or gp_EGW__ZERO____SIX____SIX____FIVE____ONE______FOUR____SIX______ONE__ or gp_EGW__ONE____ONE____ONE____SIX____ZERO______FOUR____SIX______ONE__ or gp_EGW__ZERO____THREE____TWO____SIX____SEVEN______FOUR____SIX______ONE__ or gp_EGW__ZERO____SEVEN____ZERO____ONE____THREE______FOUR____SIX______ONE__ or gp_EGW__ONE____TWO____EIGHT____EIGHT____SEVEN______FOUR____SIX______ONE__ or gp_EGW__ZERO____THREE____THREE____SEVEN____ZERO______FOUR____SIX______ONE__ or gp_EGW__ZERO____FOUR____THREE____SEVEN____EIGHT______FOUR____SIX______ONE__ or gp_EGW__ONE____ZERO____EIGHT____SIX____SEVEN______FOUR____SIX______ONE__ or gp_EGV__NINE____FIVE____FIVE____SIX____FOUR______FOUR____SIX______ONE__ or gp_EGW__ZERO____SIX____SIX____ONE____FOUR______FOUR____SIX______ONE__ or gp_EGV__NINE____THREE____NINE____FOUR____FIVE______FOUR____SIX______ONE__ or gp_EGW__ONE____ZERO____THREE____FOUR____THREE______FOUR____SIX______ONE__ or gp_EGV__NINE____ONE____FOUR____SIX____EIGHT______FOUR____SIX______ONE__ or gp_EGV__NINE____FIVE____SIX____EIGHT____FIVE______FOUR____SIX______ONE__ or gp_EGV__NINE____NINE____NINE____ONE____SIX______FOUR____SIX______ONE__ or gp_EGW__ONE____THREE____SEVEN____SIX____EIGHT______FOUR____SIX______ONE__ or gp_EGW__ZERO____SEVEN____SIX____ONE____SIX______FOUR____SIX______ONE__ or gp_EGV__NINE____NINE____SEVEN____ZERO____EIGHT______FOUR____SIX______ONE__ or gp_EGV__NINE____FIVE____SEVEN____FIVE____NINE______FOUR____SIX______ONE__ or gp_EGW__ZERO____SIX____NINE____FOUR____ZERO______FOUR____SIX______ONE__ or gp_EGV__NINE____FOUR____SIX____NINE____TWO______FOUR____SIX______ONE__ or gp_EGW__ZERO____FOUR____THREE____TWO____EIGHT______FOUR____SIX______ONE__ or gp_EGW__ONE____ZERO____TWO____THREE____FIVE______FOUR____SIX______ONE__ or

Subsystem: pyrimidine deoxyribonucleotides de novo biosynthesis I